EMBL GEMs Vagococcus fluvialis bH819: Butanoate metabolism
Organism: Vagococcus fluvialis bH819
5 reactions and 6 genes.
The model file names no subsystems; reactions are grouped by the subsystem or pathway that their identifiers have in BiGG, VMH, KEGG or MetaCyc, so a group may be only a fragment of its pathway.

reaction | equation | compartment | EC | gene rule | PMID
Acetoin dehydrogenase | Nicotinamide adenine dinucleotide + R Acetoin -> H+ + Nicotinamide adenine dinucleotide - reduced + Diacetyl | cytosol | 1.1.1.303 | WP_086951968.1 | -
Acetoin dehydrogenase | Nicotinamide adenine dinucleotide phosphate + R Acetoin -> H+ + Nicotinamide adenine dinucleotide phosphate - reduced + Diacetyl | cytosol | - | WP_086951968.1 | -
Butyrate kinase | ATP + Butyrate (n-C4:0) -> ADP + Butanoyl phosphate | cytosol | 2.7.2.7 | WP_086951341.1 or WP_086952202.1 | -
Phosphate butyryltransferase | Butanoyl-CoA + Phosphate <-> Coenzyme A + Butanoyl phosphate | cytosol | 2.3.1.19 | WP_086950686.1 or WP_086951340.1 or WP_086952201.1 | -
HCO3 equilibration reaction | CO2 + H2O <-> H+ + Bicarbonate | cytosol | 4.2.1.1 | none (spontaneous) | -